RNA polymerase - Klebsiella pneumoniae blaNDM-1
KEGG pathway kpb03020
Organism: Klebsiella pneumoniae blaNDM-1 (Prokaryotes > Bacteria > Enterobacteria > Klebsiella)
Genes are placed on KEGG's reference pathway by orthology. The organism may not use every step.
Class: Genetic Information Processing > Transcription

[Genes]
  rpoB (FH42_18185): DNA-directed RNA polymerase subunit beta [K03043; EC 2.7.7.6]
  FH42_18190: DNA-directed RNA polymerase subunit beta' [K03046; EC 2.7.7.6]
  FH42_14805: DNA-directed RNA polymerase subunit alpha [K03040; EC 2.7.7.6]
  rpoZ (FH42_16335): DNA-directed RNA polymerase subunit omega [K03060; EC 2.7.7.6]
